One subsystem of iDT1294Photo (wasd-2025/PNSB), a genome-scale metabolic model of an organism or community that the file does not name: 5 reactions.
The model file names no subsystems; reactions are grouped by the subsystem or pathway that their identifiers have in BiGG, VMH, KEGG or MetaCyc, so a group may be only a fragment of its pathway.

Boundary reactions, unknown, enters the system: Amylose.
Boundary reactions, unknown, closed by default: 1,4-alpha-D-glucan; Glycogen C6H10O5.
Boundary reactions, unknown, leaves the system: Fumarate.
Boundary reactions, unknown, both ways: Growing PHB granule.

Subsystem: Intracellular source/sink